Path2Models BMID000000141420: Folate biosynthesis
Organism: Pseudonocardia dioxanivorans (strain ATCC 55486 / DSM 44775 / JCM 13855 / CB1190)
19 reactions and 22 genes.
The model assigns no subsystems; reactions are grouped by the KEGG pathway of their KEGG reaction, so a group may be only a fragment of its pathway. Arrows are two-way because the pipeline did not curate directions.

1. chorismate:L-glutamine aminotransferase, EC 2.6.1.85
   chorismate(2-) + L-glutamine zwitterion <-> 4-amino-4-deoxychorismate(1-) + L-glutamate  (intracellular)
   Genes: Psed_0113 or Psed_3893 or MetaCyc_GHMF_2579_MONOMER or MetaCyc_GHMF_3635_MONOMER or MetaCyc_GHMF_4961_MONOMER

2. 4-amino-4-deoxychorismate pyruvate-lyase, EC 4.1.3.38
   H(+) + pyruvate + 4-aminobenzoate <-> 4-amino-4-deoxychorismate(1-)  (intracellular)
   Genes: Psed_3893 or MetaCyc_GHMF_3576_MONOMER

3. Tetrahydrofolyl-[Glu](n):L-glutamate gamma-ligase (ADP-forming), EC 6.3.2.17
   Tetrahydrofolyl-[Glu](n) + ATP + L-glutamate <-> Tetrahydrofolyl-[Glu](n) + ADP + phosphate  (intracellular)
   Genes: Psed_1974

4. Tetrahydrofolate:L-glutamate gamma-ligase (ADP-forming), EC 6.3.2.17
   ATP + (6S)-5,6,7,8-tetrahydrofolate + L-glutamate <-> a tetrahydrofolate-glutamate + ADP + phosphate  (intracellular)
   Genes: Psed_1974

5. 7,8-dihydropteroate:L-glutamate ligase (ADP-forming), EC 6.3.2.12, 6.3.2.17
   H(+) + dihydrofolate(2-) + ADP + phosphate <-> ATP + L-glutamate + 7,8-dihydropteroate  (intracellular)
   Genes: Psed_1974 or MetaCyc_GHMF_2004_MONOMER

6. 2-amino-4-hydroxy-6-hydroxymethyl-7,8-dihydropteridine-diphosphate:4-aminobenzoate 2-amino-4-hydroxydihydropteridine-6-methenyltransferase, EC 2.5.1.15
   2-Amino-4-hydroxy-6-hydroxymethyl-7,8-dihydropteridine diphosphate + 4-aminobenzoate <-> diphosphate(3-) + 7,8-dihydropteroate  (intracellular)
   Genes: Psed_1017 or Psed_6125 or MetaCyc_GHMF_1038_MONOMER or MetaCyc_GHMF_6179_MONOMER

7. 2-amino-4-hydroxy-6-hydroxymethyl-7,8-dihydropteridine:4-aminobenzoate 2-amino-4-hydroxydihydropteridine-6-methenyltransferase, EC 2.5.1.15
   H2O + 7,8-dihydropteroate <-> 4-aminobenzoate + 2-amino-6-(hydroxymethyl)-7,8-dihydropteridin-4-ol  (intracellular)
   Genes: Psed_1017 or Psed_6125

8. ATP:2-amino-4-hydroxy-6-hydroxymethyl-7,8-dihydropteridine 6'-pyrophosphotransferase, EC 2.7.6.3
   H(+) + 2-Amino-4-hydroxy-6-hydroxymethyl-7,8-dihydropteridine diphosphate + AMP <-> ATP + 2-amino-6-(hydroxymethyl)-7,8-dihydropteridin-4-ol  (intracellular)
   Genes: Psed_6123 or MetaCyc_GHMF_6177_MONOMER

9. 2-amino-4-hydroxy-6-(D-erythro-1,2,3-trihydroxypropyl)-7,8-dihydropteridine glycolaldehyde-lyase, EC 4.1.2.25
   7,8-dihydroneopterin <-> glycolaldehyde + 2-amino-6-(hydroxymethyl)-7,8-dihydropteridin-4-ol  (intracellular)
   Genes: Psed_6124 or MetaCyc_GHMF_6178_MONOMER

10. GTP 8,9-lyase (cyclic pyranopterin monophosphate-forming), EC 4.1.99.18
   H2O + GTP <-> diphosphate(3-) + cyclic pyranopterin monophosphate hydrate  (intracellular)
   Genes: Psed_5660 or Psed_5733

11. R09395
   cyclic pyranopterin monophosphate hydrate + 2 a sulfur acceptor <-> Molybdopterin  (intracellular)
   Genes: Psed_5735

12. R04638, EC 3.6.1.-, 3.6.1.n4
   H2O + 7,8-dihydroneopterin 3'-triphosphate(4-) <-> H(+) + diphosphate(3-) + 7,8-dihydroneopterin 3'-phosphate(2-)  (intracellular)

13. R04621, EC 3.6.1.-
   phosphate + 7,8-dihydroneopterin <-> 7,8-dihydroneopterin 3'-phosphate(2-) + H2O  (intracellular)

14. GTP 8,9-hydrolase, EC 3.5.4.16
   H(+) + H2O + GTP <-> Formamidopyrimidine nucleoside triphosphate  (intracellular)
   Genes: Psed_3635 or Psed_6126

15. formamidopyrimidine nucleoside triphosphate amidohydrolase, EC 3.5.4.16
   H2O + Formamidopyrimidine nucleoside triphosphate <-> 2 H(+) + formate + triaminopyrimidine triphosphate  (intracellular)
   Genes: Psed_3635 or Psed_6126

16. 2,5-Diaminopyrimidine nucleoside triphosphate mutase, EC 3.5.4.16
   H(+) + triaminopyrimidine triphosphate <-> 2,5-Diamino-6-(5'-triphosphoryl-3',4'-trihydroxy-2'-oxopentyl)- amino-4-oxopyrimidine  (intracellular)
   Genes: Psed_3635 or Psed_6126

17. 2-Amino-4-hydroxy-6-(erythro-1,2,3-trihydroxypropyl) dihydropteridine triphosphate hydrolase, EC 3.5.4.16
   H(+) + H2O + 7,8-dihydroneopterin 3'-triphosphate(4-) <-> 2,5-Diamino-6-(5'-triphosphoryl-3',4'-trihydroxy-2'-oxopentyl)- amino-4-oxopyrimidine  (intracellular)
   Genes: Psed_3635 or Psed_6126

18. 5,6,7,8-tetrahydrofolate:NADP+ oxidoreductase, EC 1.5.1.3
   H(+) + dihydrofolate(2-) + NADPH <-> NADP(+) + (6S)-5,6,7,8-tetrahydrofolate  (intracellular)

19. 2-amino-4-hydroxy-6-(erythro-1,2,3-trihydroxypropyl) dihydropteridine triphosphate lyase, EC 4.2.3.12
   H(+) + triphosphate(4-) + 6-pyruvoyl-5,6,7,8-tetrahydropterin <-> H(+) + 7,8-dihydroneopterin 3'-triphosphate(4-)  (intracellular)
   Genes: MetaCyc_GHMF_1429_MONOMER